One subsystem of Path2Models BMID000000141228, a genome-scale metabolic model of Staphylococcus aureus (strain MSSA476): 5 reactions and 8 genes.
The model assigns no subsystems; reactions are grouped by the KEGG pathway of their KEGG reaction, so a group may be only a fragment of its pathway. Arrows are two-way because the pipeline did not curate directions.

- H2O + L-alanine zwitterion + NAD(+) <=> H(+) + NADH(2-) + NH4(+) + pyruvate in the intracellular. L-Alanine:NAD+ oxidoreductase (deaminating) (EC 1.4.1.1), encoded by SAS1382 or SAS1636. KEGG R00396.
- H2O + NAD(+) + L-glutamate <=> H(+) + NADH(2-) + NH4(+) + 2-oxoglutarate in the intracellular. L-glutamate:NAD+ oxidoreductase (deaminating) (EC 1.4.1.2, 1.4.1.3, 1.4.1.4), encoded by SAS0828 or SAS0429 or SAS0430. KEGG R00243.
- CoA + acetyl phosphate(2-) <=> acetyl-CoA(4-) + phosphate in the intracellular. acetyl-CoA:phosphate acetyltransferase (EC 2.3.1.8), encoded by SAS0547. KEGG R00230.
- taurine + (5-L-Glutamyl)-peptide <=> a peptide + 5-Glutamyl-taurine in the intracellular. (5-L-glutamyl)-peptide:taurine 5-glutamyltransferase (EC 2.3.2.2), encoded by SAS0185. KEGG R01687.
- acetyl phosphate(2-) + ADP <=> acetate + ATP in the intracellular. ATP:acetate phosphotransferase (EC 2.7.2.1, 2.7.2.15), encoded by SAS1638. KEGG R00315.

Subsystem: Taurine and hypotaurine metabolism